One subsystem of AGORA2 Salmonella enterica subsp enterica serovar Typhimurium str STm11, a genome-scale metabolic model of Salmonella enterica subsp enterica serovar Typhimurium str STm11, version 2.01: 16 reactions and 37 genes.

reaction | equation | compartment | EC | gene rule | PMID
S Propane 1 2 diol dehydratase | (S)-propane-1,2-diol -> H2O + Propanal | cytosol | 4.2.1.28 | (B579_RS30545 or WP_001256896.1) or (WP_001090597.1 or B579_RS30535) or (B579_RS30540 or WP_000405048.1) | -
2-Hydroxybutyrate:NAD+ Oxidoreductase | 2-Hydroxybutyrate + NAD+ <-> 2-Oxobutanoate + H+ + NADH | cytosol | 1.1.1.27 | B579_RS38305 | -
2-Oxobutanoate formate lyase | 2-Oxobutanoate + CoA -> Formate + Propanoyl-CoA | cytosol | 2.3.1.54 | (B579_RS50735 or B579_RS28730 or B579_RS46800 or B579_RS47235) or B579_RS47235 | -
2-Methylcitrate Synthase | H2O + Oxaloacetate + Propanoyl-CoA -> 2-methylcitrate(3-) + CoA + H+ | cytosol | 2.3.3.5 | (B579_RS44880 or WP_000132749.1) or B579_RS35155 | -
2-methylcitrate dehydratase | 2-methylcitrate(3-) -> (Z)-but-2-ene-1,2,3-tricarboxylate + H2O | cytosol | 4.2.1.79 | B579_RS44875 or WP_000107071.1 | -
2-methylisocitrate dehydratase | (Z)-but-2-ene-1,2,3-tricarboxylate + H2O -> (2S,3R)-3-hydroxybutane-1,2,3-tricarboxylate | cytosol | 4.2.1.99 | - | -
methylisocitrate lyase | (2S,3R)-3-hydroxybutane-1,2,3-tricarboxylate <-> Pyruvate + Succinate | cytosol | 4.1.3.30 | WP_000052224.1 or B579_RS44885 | -
Malonyl CoA pyruvate carboxytransferase | Malonyl-CoA + Pyruvate <-> Acetyl-CoA + Oxaloacetate | cytosol | - | B579_RS36485 | -
S 2 Methyl 3 oxopropanoyl CoA pyruvate carboxyltransferase | (S)-methylmalonyl-CoA(5-) + Pyruvate <-> Oxaloacetate + Propanoyl-CoA | cytosol | - | B579_RS36485 | -
Phosphate acetyltransferase | phosphate + Propanoyl-CoA -> CoA + Propanoyl phosphate | cytosol | 2.3.1.8 | B579_RS41910 or WP_000086692.1 | -
Propionate kinase | ADP + Propanoyl phosphate <-> ATP + Propionate | cytosol | 2.7.2.1 | (B579_RS47230 or WP_000095689.1 or B579_RS41905) or (WP_001001853.1 or B579_RS47230 or WP_000120647.1) or B579_RS30460 or (WP_000120647.1 or B579_RS47230 or WP_001001853.1) | -
Acetate Coenzyme A Ligase (ADP-Forming) | ATP + CoA + Propionate -> ADP + phosphate + Propanoyl-CoA | cytosol | 6.2.1.13 | (WP_000010229.1 or B579_RS44870) and (B579_RS35605 or WP_000083882.1) | -
Acetyl Coenzyme A Synthase (Propionate) | ATP + CoA + Propionate -> AMP + Propanoyl-CoA + Diphosphate | cytosol | 6.2.1.17 | WP_000010229.1 or B579_RS44870 | -
3-Hydroxypropionate Dehydrogenase | 3-hydroxypropionate + NAD+ <-> H+ + 3-oxopropanoate + NADH | cytosol | 1.1.1.59 | B579_RS40565 | -
3-Oxopropanoate:NADP+ oxidoreductase (decarboxylating, CoA-acetylating) | CoA + 3-oxopropanoate + NADP+ <-> H+ + Malonyl-CoA + NADPH | cytosol | - | B579_RS39040 or WP_000799940.1 or WP_001289141.1 | -
Acetoacetyl Coenzyme A:Acetate Coa-Transferase | Acetoacetate + ATP + CoA -> Acetoacetyl-CoA + AMP + Diphosphate | cytosol | 6.2.1.16 | unknown gene and (WP_000758418.1 or B579_RS50435) | -

Subsystem: Propanoate metabolism